Glyoxylate and dicarboxylate metabolism - Cronobacter sakazakii Sp291
KEGG pathway csz00630
Organism: Cronobacter sakazakii Sp291 (Prokaryotes > Bacteria > Enterobacteria > Cronobacter)
Derived from the reference map by orthology, which does not show that the pathway is active here.
Class: Metabolism > Carbohydrate metabolism

Glyoxylate cycle (module M00012, complete in this genome)
(1) Acetyl-CoA + Oxaloacetate <=> Citrate. Citrate + CoA <=> Acetyl-CoA + H2O + Oxaloacetate (R00351, EC 2.3.3.1). Catalysed by citrate synthase: gltA (CSSP291_12415).
(2) Citrate <=> cis-Aconitate. Citrate <=> cis-Aconitate + H2O (R01325, EC 4.2.1.3). Catalysed by aconitate hydratase: CSSP291_07600; aconitate hydratase 2 / 2-methylisocitrate dehydratase: CSSP291_14880.
(3) cis-Aconitate <=> Isocitrate. Isocitrate <=> cis-Aconitate + H2O (R01900, EC 4.2.1.3). Catalysed by aconitate hydratase: CSSP291_07600; aconitate hydratase 2 / 2-methylisocitrate dehydratase: CSSP291_14880.
(4) Isocitrate => Glyoxylate. Isocitrate <=> Succinate + Glyoxylate (R00479, EC 4.1.3.1). Catalysed by isocitrate/methylisocitrate lyase: CSSP291_00230.
(5) Acetyl-CoA + Glyoxylate <=> (S)-Malate. (S)-Malate + CoA <=> Acetyl-CoA + H2O + Glyoxylate (R00472, EC 2.3.3.9). Catalysed by malate synthase: CSSP291_00225.
(6) (S)-Malate <=> Oxaloacetate. (S)-Malate + NAD+ <=> Oxaloacetate + NADH + H+ (R00342, EC 1.1.1.37). Catalysed by malate dehydrogenase: CSSP291_16820.

Further reactions
Acetyl-CoA => Acetoacetyl-CoA. 2 Acetyl-CoA <=> CoA + Acetoacetyl-CoA (R00238, EC 2.3.1.9). Catalysed by acetyl-CoA C-acetyltransferase: CSSP291_02345.
2-Phosphoglycolate => Glycolate. 2-Phosphoglycolate + H2O <=> Glycolate + Orthophosphate (R01334, EC 3.1.3.18). Catalysed by phosphoglycolate phosphatase: CSSP291_20070.
Hydrogen peroxide => Oxygen. 2 Hydrogen peroxide <=> Oxygen + 2 H2O (R00009, EC 1.11.1.6). Catalysed by catalase: katE (CSSP291_10180).
Glycine => L-Serine. 5,10-Methylenetetrahydrofolate + Glycine + H2O <=> Tetrahydrofolate + L-Serine (R00945, EC 2.1.2.1). Catalysed by glycine hydroxymethyltransferase: glyA (CSSP291_03505).
Hydroxypyruvate => D-Glycerate. D-Glycerate + NAD+ <=> Hydroxypyruvate + NADH + H+ (R01388, EC 1.1.1.81). Catalysed by glyoxylate/hydroxypyruvate/2-ketogluconate reductase: CSSP291_19345; glyoxylate/hydroxypyruvate reductase: ghrA (CSSP291_10920).
Hydroxypyruvate => D-Glycerate. D-Glycerate + NADP+ <=> Hydroxypyruvate + NADPH + H+ (R01392, EC 1.1.1.79, 1.1.1.81). Catalysed by glyoxylate/hydroxypyruvate/2-ketogluconate reductase: CSSP291_19345; glyoxylate/hydroxypyruvate reductase: ghrA.
Glycine => Ammonia. Glycine + Tetrahydrofolate + NAD+ <=> 5,10-Methylenetetrahydrofolate + Ammonia + CO2 + NADH + H+ (R01221, EC 1.4.1.27). Catalysed by glycine cleavage system P protein (glycine dehydrogenase): CSSP291_02185; dihydrolipoyl dehydrogenase: CSSP291_14905; glycine cleavage system T protein (aminomethyltransferase): gcvT (CSSP291_02175); glycine cleavage system H protein: CSSP291_02180.
Formate <=> CO2. Formate + NAD+ <=> H+ + CO2 + NADH (R00519, EC 1.17.1.9). Catalysed by formate dehydrogenase major subunit: CSSP291_14015, CSSP291_17845, CSSP291_17850; formate dehydrogenase iron-sulfur subunit: CSSP291_17855; formate dehydrogenase subunit gamma: CSSP291_17860.
Glycolaldehyde <=> Glycolate. Glycolaldehyde + NAD+ + H2O <=> Glycolate + NADH + H+ (R01333, EC 1.2.1.21). Catalysed by lactaldehyde dehydrogenase / glycolaldehyde dehydrogenase: CSSP291_08300.
Glycolate <=> Glyoxylate. Glycolate + NADP+ <=> Glyoxylate + NADPH + H+ (R00465, EC 1.1.1.79). Catalysed by glyoxylate/hydroxypyruvate/2-ketogluconate reductase: CSSP291_19345; glyoxylate/hydroxypyruvate reductase: ghrA.
L-Glutamate => L-Glutamine. ATP + L-Glutamate + Ammonia <=> ADP + Orthophosphate + L-Glutamine (R00253, EC 6.3.1.2). Catalysed by glutamine synthetase: glnA (CSSP291_18755).
D-Glycerate => 2-Phospho-D-glycerate. D-Glycerate + ATP <=> 2-Phospho-D-glycerate + ADP (R08572, EC 2.7.1.165). Catalysed by glycerate 2-kinase: CSSP291_13255.
Acetate => Acetyl-CoA. ATP + Acetate + CoA <=> AMP + Diphosphate + Acetyl-CoA (R00235, EC 6.2.1.1). Catalysed by acetyl-CoA synthetase: CSSP291_00555.
4-Hydroxy-2-oxoglutarate <=> Pyruvate + Glyoxylate (R00470, EC 4.1.3.42). Catalysed by 2-dehydro-3-deoxyphosphogluconate aldolase / (4S)-4-hydroxy-2-oxoglutarate aldolase: CSSP291_06815.
N-Formylderivatives => Formate. 10-Formyltetrahydrofolate + H2O <=> Formate + Tetrahydrofolate (R00944, EC 3.5.1.10). Catalysed by formyltetrahydrofolate deformylase: purU (CSSP291_07390).

Modules complete in this genome
Glyoxylate cycle (M00012)
Glycine cleavage system (M00621)
